AGORA2 Escherichia coli KTE42: Urea cycle
Organism: Escherichia coli KTE42
8 reactions and 20 genes.

reaction | equation | compartment | EC | gene rule | PMID
ACGS: N-acetylglutamate synthase | Acetyl-CoA + L-glutamate → N-acetyl-L-glutamate(2-) + Coenzyme A + proton | cytosol | 2.3.1.1 | 1169359.3.3636_1.peg | -
ACODAr: Acetylornithine deacetylase, reversible | N(2)-acetyl-L-ornithine + Water ⇌ Acetate + Ornithine | cytosol | 3.5.1.14, 3.5.1.16 | 1169359.3.2101.peg or 1169359.3.2565_10.peg or 1169359.3.3475.peg or 1169359.3.4231.peg | -
GLYAMDTRc: Glycine Amidinotransferase, Cytosolic | L-arginine + Glycine ⇌ guanidinoacetic acid + Ornithine | cytosol | 2.1.4.1 | WGE_RS21070 or WGE_RS14650 or WGE_RS17505 or WP_000130189.1 or WGE_RS18785 or WP_001581440.1 or WGE_RS06815 | -
OCBT: ornithine carbamoyltransferase | Carbamoyl phosphate + Ornithine ⇌ L-citrulline + proton + hydrogenphosphate | cytosol | 2.1.3.3 | 1169359.3.1066_21.peg or 1169359.3.588_21.peg | -
ORNDC: Ornithine Decarboxylase | proton + Ornithine → Carbon dioxide + Putrescine | cytosol | 4.1.1.17 | (WGE_RS04400 or WP_001326492.1) or (WP_001120711.1 or WGE_RS05125) | -
SPMS: Spermidine Synthase | S-Adenosylmethioninamine + Putrescine → 5-Methylthioadenosine + proton + Spermidine | cytosol | 2.5.1.16 | WGE_RS18240 | -
AGPR: N-acetyl-g-glutamyl-phosphate reductase | 2-acetamido-5-oxopentanoate + Nicotinamide adenine dinucleotide phosphate + hydrogenphosphate ⇌ N-acetyl-L-gamma-glutamyl phosphate(3-) + proton + Nicotinamide adenine dinucleotide phosphate - reduced | cytosol | 1.2.1.38 | 1169359.3.272_5.peg | -
G5SADs: L-Glutamate 5-Semialdehyde Dehydratase (Spontaneous) | L-Glutamate 5-semialdehyde → 1-Pyrroline-5-carboxylate + Water + proton | cytosol | - | - | -

Genes: 1169359.3.3636_1.peg, 1169359.3.2101.peg, 1169359.3.2565_10.peg, 1169359.3.3475.peg, 1169359.3.4231.peg, 1169359.3.272_5.peg, WGE_RS21070, WGE_RS14650, WGE_RS17505, WP_000130189.1, WGE_RS18785, WP_001581440.1, WGE_RS06815, 1169359.3.1066_21.peg, 1169359.3.588_21.peg, WGE_RS04400, WP_001326492.1, WP_001120711.1, WGE_RS05125, WGE_RS18240